2-Acyl-sn-glycero-3-phosphoglycerol (N-C16:1) metabolism (SMP0700131)

Organism: Grimontia hollisae CIP 101886
Category: Metabolite Pathway / Metabolic
Propagated by homology from SMP0653539

Description
The metabolism of 1-Acyl-sn-glycero-3-phosphoethanolamine compounds represents a tightly coordinated sequence of biosynthetic and degradative processes that connect lipid metabolism with central carbon pathways such as glycolysis. The pathway typically begins with the formation of glycerol 3-phosphate, generated through the NADPH-dependent reduction of dihydroxyacetone phosphate (DHAP) by glycerol-3-phosphate dehydrogenase, linking the lipid pathway to glycolytic intermediates. This glycerol 3-phosphate then serves as a foundational scaffold for phospholipid biosynthesis. In the first acylation step, glycerol-3-phosphate acyltransferase transfers an acyl group from a corresponding acyl-CoA (such as lauroyl-, myristoyl-, or palmitoyl-CoA) to the sn-1 position, producing a lysophosphatidic acid (LysoPA) species. A second acyl chain, typically unsaturated, is added at the sn-2 position by 1-acylglycerol-3-phosphate O-acyltransferase, forming a fully acylated phosphatidic acid (PA). This PA is then activated by CDP-diglyceride synthetase using cytidine triphosphate (CTP) to yield CDP-diacylglycerol (CDP-DG), a key intermediate in the biosynthesis of phospholipids. Through the action of phosphatidylserine synthase, L-serine is incorporated to form phosphatidylserine (PS), which is subsequently decarboxylated by phosphatidylserine decarboxylase to produce phosphatidylethanolamine (PE). This PE can then undergo N-acylation of its ethanolamine headgroup, catalyzed by phospholipase A1, which transfers an additional acyl group (often saturated) from an acyl-CoA to form 1-Acyl-sn-glycero-3-phosphoethanolamine (N-acyl-PE). At this point, the N-acyl-PE molecule may function as a membrane-associated signaling or structural lipid. However, it can also be routed back into central metabolism. Glycerophosphoryl diester phosphodiesterase hydrolyzes the compound to yield 1-acyl-sn-glycerol 3-phosphate, ethanolamine, and a proton. The liberated ethanolamine is further catabolized by ethanolamine ammonia-lyase, which converts it into acetaldehyde and ammonia. Acetaldehyde is then oxidized by acetaldehyde dehydrogenase in the presence of NAD⁺ and Coenzyme A to form acetyl-CoA, a core metabolic intermediate that feeds directly into the TCA cycle or glycolysis via the acetyl-CoA.